penicillin breakdown in an organism or community that the file does not name
Subsystem of P2_F11 (Mvgnu/glyclact), a genome-scale metabolic model of an organism or community that the file does not name. It holds 3 reactions and 4 genes.
The model file names no subsystems; reactions are grouped by the subsystem or pathway that their identifiers have in BiGG, VMH, KEGG or MetaCyc, so a group may be only a fragment of its pathway.

1. 6 aminopenicillanic acid transport via outer membrane porin (6APAt1)
   6 Aminopenicillanic acid [extracellular space] <=> 6 Aminopenicillanic acid [periplasm]
   Genes: PLHLHKII_00115 or PLHLHKII_00903 or PLHLHKII_01656 or PLHLHKII_02303

2. Penicillin Amidase (PENAM), EC 3.5.1.11
   H2O + Penicillin G C16H18N2O4S <=> 6 Aminopenicillanic acid + Phenylacetic acid  (periplasm)

3. Penicillin transport via outer membrane porin (PENGt1)
   Penicillin G C16H18N2O4S [extracellular space] <=> Penicillin G C16H18N2O4S [periplasm]
   Genes: PLHLHKII_00115 or PLHLHKII_00903 or PLHLHKII_01656 or PLHLHKII_02303

Genes: PLHLHKII_00115, PLHLHKII_00903, PLHLHKII_01656, PLHLHKII_02303